glycolysis IV (plant cytosol) in Lactobacillus gasseri ATCC 33323 = JCM 1131
Subsystem of Generated by homology with MetaCyc database (JunGeng/Microbiota-D3), a genome-scale metabolic model of Lactobacillus gasseri ATCC 33323 = JCM 1131. It holds 7 reactions and 7 genes.

1. 6-phosphofructokinase;6-phosphofructose kinase (6PFRUCTPHOS-RXN), EC 2.7.1.11
   ATP + beta-D-fructofuranose 6-phosphate -> ADP + beta-D-fructose 1,6-bisphosphate + H+  (system)
   Genes: pfkA [WP_003647416.1]
   Rhea 16110; KEGG R00756

2. fructose-bisphosphate aldolase;fructose-1,6-bisphosphate aldolase;D-fructose-1,6-bisphosphate D-glyceraldehyde-3-phosphate-lyase (glycerone-phosphate-forming);fructose bisphosphate aldolase;D-fructose 1,6-bisphosphate aldolase (F16ALDOLASE-RXN), EC 4.1.2.13
   beta-D-fructose 1,6-bisphosphate <-> glycerone phosphate + D-glyceraldehyde 3-phosphate  (system)
   Genes: LGAS_RS02295 [WP_003647684.1]
   Rhea 14732; KEGG R01068

3. triose phosphate isomerase;D-glyceraldehyde-3-phosphate aldose-ketose-isomerase;triosephosphate isomerase;triose-phosphate isomerase (TRIOSEPISOMERIZATION-RXN), EC 5.3.1.1
   D-glyceraldehyde 3-phosphate <-> glycerone phosphate  (system)
   Genes: tpiA [WP_003647014.1]
   Rhea 18588; KEGG R01015

4. glyceraldehyde-3-phosphate dehydrogenase;NAD-dependent glyceraldehyde-3-phosphate dehydrogenase;NAD+-dependent glyceraldehyde-3-phosphate dehydrogenase;glyceraldehyde 3-phosphate dehydrogenase (GAPOXNPHOSPHN-RXN), EC 1.2.1.12
   D-glyceraldehyde 3-phosphate + NAD+ + phosphate <-> 3-phospho-D-glyceroyl-phosphate + NADH + H+  (system)
   Genes: gap [WP_003647012.1]
   Rhea 10303; KEGG R01061

5. phosphoglycerate kinase;3-phosphoglycerate kinase (PHOSGLYPHOS-RXN), EC 2.7.2.3
   ATP + 3-phospho-D-glycerate <-> ADP + 3-phospho-D-glyceroyl-phosphate  (system)
   Genes: LGAS_RS06420 [WP_003647013.1]
   Rhea 14804; KEGG R01512

6. enolase;phosphoglycerate enolase;phosphopyruvate hydratase (2PGADEHYDRAT-RXN), EC 4.2.1.11
   2-phospho-D-glycerate <-> phosphoenolpyruvate + H2O  (system)
   Genes: eno [WP_003647015.1] or eno [WP_003647458.1]
   Rhea 10167; KEGG R00658

7. pyruvate kinase (PEPDEPHOS-RXN), EC 2.7.1.40
   ADP + phosphoenolpyruvate + H+ -> ATP + pyruvate  (system)
   Genes: pyk [WP_003647415.1]
   Rhea 18157; KEGG R00200

Genes: gap, LGAS_RS02295, pfkA, eno, tpiA, LGAS_RS06420, pyk